Cysteine and methionine metabolism in Methanobrevibacter smithii 2 (metagenomic species pangenome msp_0924)
Subsystem of Gut microbiome atlas model msp_0924, a genome-scale metabolic model of Methanobrevibacter smithii 2 (metagenomic species pangenome msp_0924). It holds 24 reactions.
The model file names no subsystems; reactions are grouped by the subsystem or pathway that their identifiers have in BiGG, VMH, KEGG or MetaCyc, so a group may be only a fragment of its pathway.

reaction | equation | compartment | EC | gene rule | PMID
serine O-acetyltransferase | Acetyl-CoA + L-Serine → CoA + O-Acetyl-L-serine | cytosol | 2.3.1.30 | - | -
O3-Acetyl-L-serine acetate-lyase (adding hydrogen sulfide) | H2S + O-Acetyl-L-serine → Acetate + H+ + L-Cysteine | cytosol | 2.5.1.47, 2.5.1.65, 4.2.99.8 | - | -
L-Cysteine L-homocysteine-lyase (deaminating) | H2O + L-Cysteine → NH3 + Pyruvate + H2S | cytosol | 4.1.99.1, 4.4.1.1, 4.4.1.8 | - | -
L-Cystine Lysteine-lyase (deaminating) | H2O + L-Cystine ⇌ NH3 + Pyruvate + Thiocysteine | cytosol | 4.4.1.1, 4.4.1.8 | - | -
3-sulfolactate bisulfite-lyase | 3-Sulfolactate ⇌ Pyruvate + Sulfite | cytosol | 4.4.1.24 | - | -
O-Acetyl-L-homoserine acetate-lyase (adding methanethiol) | H2S + O-Acetyl-L-homoserine → Acetate + H+ + Homocysteine | cytosol | 2.5.1.49, 4.2.99.8, 4.2.99.10 | - | -
S-Adenosyl-L-homocysteine hydrolase | Adenosine + Homocysteine → H2O + S-Adenosyl-homocysteine | cytosol | 3.3.1.1 | - | -
S-Adenosyl-L-homocysteine homocysteinylribohydrolase | H2O + S-Adenosyl-homocysteine ⇌ Adenine + S-Ribosylhomocysteine | cytosol | 3.2.2.9 | - | -
5'-Methylthioadenosine:orthophosphate | Phosphate + H+ + 5-Methylthioadenosine ⇌ Adenine + methylthioribose-1-phosphate | cytosol | 2.4.2.28 | - | -
5-Methylthio-5-deoxy-D-ribose-1-phosphate ketol-isomerase | methylthioribose-1-phosphate ⇌ methylthioribulose-1-phosphate | cytosol | 5.3.1.23 | - | -
S-Methyl-5-thio-D-ribulose-1-phosphate hydro-lyase | methylthioribulose-1-phosphate → H2O + 2,3-diketo5-methylthio-1-phosphopentane | cytosol | 4.2.1.109 | - | -
5-Methyltetrahydrofolate:L-homocysteine S-methyltransferase | 5-Methyltetrahydrofolate + Homocysteine → L-Methionine + Tetrahydrofolate | cytosol | 2.1.1.13, 2.1.1.14 | - | -
ATP:L-methione S-adenosyltransferase | H2O + ATP + L-Methionine ⇌ Phosphate + PPi + S-Adenosyl-L-methionine | cytosol | 2.5.1.6 | - | -
S-Adenosyl-L-methionine:DNA (cytosine-5-)-methyltransferase | S-Adenosyl-L-methionine + DNA cytosine → S-Adenosyl-homocysteine + H+ + DNA 5-methylcytosine | cytosol | 2.1.1.37 | - | -
5-Methyltetrahydropteroyltri-L-glutamate:L-homocysteine | 5-Methyltetrahydropteroyltri-L-glutamate + Homocysteine → L-Methionine + Tetrahydropteroyltri-L-glutamate | cytosol | 2.1.1.14 | - | -
L-Cysteine:oxygen oxidoreductase | O2 + L-Cysteine → H+ + 3-Sulfinoalanine | cytosol | 1.13.11.20 | - | -
L-Cysteine:2-oxoglutarate aminotransferase | 2-Oxoglutarate + L-Cysteine ⇌ L-Glutamate + Mercaptopyruvate | cytosol | 2.6.1.3, 2.6.1.1 | - | -
L-Cysteate:2-oxoglutarate aminotransferase | 2-Oxoglutarate + L-Cysteate ⇌ L-Glutamate + 3-Sulfopyruvate | cytosol | 2.6.1.1 | - | -
3-Sulfino-L-alanine:2-oxoglutarate aminotransferase | L-Glutamate + 3-Sulfinopyruvate → 2-Oxoglutarate + 3-Sulfinoalanine | cytosol | 2.6.1.1 | - | -
(R)-2-hydroxyacid:NAD+ oxidoreductase | NADH + H+ + 3-Sulfopyruvate → NAD + (2R)-3-Sulfolactate | cytosol | 1.1.1.272 | - | -
L-Serine hydro-lyase (deaminating) | L-Serine ⇌ H2O + Dehydroalanine | cytosol | 4.3.1.17 | - | -
Acetyl-CoA:L-homoserine O-acetyltransferase | Acetyl-CoA + L-Homoserine → CoA + O-Acetyl-L-homoserine | cytosol | 2.3.1.31 | - | -
O-Acetyl-L-homoserine acetate-lyase (adding methanethiol) | H2S2O3 + O-Acetyl-L-homoserine + trdrd → Acetate + Sulfite + Homocysteine + trdox | cytosol | 2.5.1.49 | - | -
Succinyl-CoA:L-homoserine O-succinyltransferase | Succinyl-CoA + L-Homoserine → CoA + O-Succinyl-L-homoserine | cytosol | 2.3.1.46 | - | -